Pathway: Biosynthesis of secondary metabolites - Yersinia ruckeri YRB (part 2 of 3)
KEGG pathway yru01110
Organism: Yersinia ruckeri YRB (Prokaryotes > Bacteria > Enterobacteria > Yersinia)
Projected from a reference pathway through KEGG orthologs, so not all of it need apply to this organism.

## Leucine biosynthesis, 2-oxoisovalerate => 2-oxoisocaproate (module M00432, complete in this genome)
Step 3: (2R,3S)-3-Isopropylmalate => 4-Methyl-2-oxopentanoate. (2R,3S)-3-Isopropylmalate + NAD+ <=> (2S)-2-Isopropyl-3-oxosuccinate + NADH + H+ (R04426, EC 1.1.1.85). Catalysed by 3-isopropylmalate dehydrogenase: leuB (BD65_2539). Then: 4-Methyl-2-oxopentanoate + CO2 <=> (2S)-2-Isopropyl-3-oxosuccinate (R01652). Non-enzymatic.

## Phenylalanine biosynthesis, chorismate => phenylpyruvate => phenylalanine (module M00024, complete in this genome)
Step 1: Chorismate <=> Prephenate (R01715, EC 5.4.99.5). Catalysed by chorismate mutase: BD65_976; chorismate mutase / prephenate dehydratase: BD65_2733; chorismate mutase / prephenate dehydrogenase: tyrA (BD65_2732).
Step 2: Prephenate <=> Phenylpyruvate. Prephenate <=> Phenylpyruvate + H2O + CO2 (R01373, EC 4.2.1.51). Catalysed by chorismate mutase / prephenate dehydratase: BD65_2733.
Step 3: Phenylpyruvate <=> L-Phenylalanine. L-Phenylalanine + 2-Oxoglutarate <=> Phenylpyruvate + L-Glutamate (R00694, EC 2.6.1.1, 2.6.1.57, 2.6.1.9). Catalysed by aspartate aminotransferase: aspC (BD65_3264); histidinol-phosphate aminotransferase: hisC; aromatic-amino-acid transaminase: tyrB (BD65_1574).

## Cysteine biosynthesis, serine => cysteine (module M00021, complete in this genome)
Step 1: L-Serine <=> O-Acetyl-L-serine. L-Serine + Acetyl-CoA <=> O-Acetyl-L-serine + CoA (R00586, EC 2.3.1.30). Catalysed by serine O-acetyltransferase: cysE (BD65_1903).
Step 2: O-Acetyl-L-serine + Hydrogen sulfide <=> L-Cysteine. O-Acetyl-L-serine + Hydrogen sulfide <=> L-Cysteine + Acetate (R00897, EC 2.5.1.47). Catalysed by cysteine synthase: BD65_2183, BD65_2842, cysK (BD65_945).

## C5 isoprenoid biosynthesis, non-mevalonate pathway (module M00096, partly present)
Step 1: D-Glyceraldehyde 3-phosphate + Pyruvate <=> 1-Deoxy-D-xylulose 5-phosphate. Pyruvate + D-Glyceraldehyde 3-phosphate <=> 1-Deoxy-D-xylulose 5-phosphate + CO2 (R05636, EC 2.2.1.7). Catalysed by 1-deoxy-D-xylulose-5-phosphate synthase: dxs (BD65_2810).
Step 2: 1-Deoxy-D-xylulose 5-phosphate <=> 2-C-Methyl-D-erythritol 4-phosphate. 2-C-Methyl-D-erythritol 4-phosphate + NADP+ <=> 1-Deoxy-D-xylulose 5-phosphate + NADPH + H+ (R05688, EC 1.1.1.267). Catalysed by 1-deoxy-D-xylulose-5-phosphate reductoisomerase: dxr (BD65_1191).
Step 3: 2-C-Methyl-D-erythritol 4-phosphate <=> 4-(Cytidine 5'-diphospho)-2-C-methyl-D-erythritol. 2-C-Methyl-D-erythritol 4-phosphate + CTP <=> 4-(Cytidine 5'-diphospho)-2-C-methyl-D-erythritol + Diphosphate (R05633, EC 2.7.7.60). Catalysed by 2-C-methyl-D-erythritol 4-phosphate cytidylyltransferase: ispD (BD65_2635).
Step 4: 4-(Cytidine 5'-diphospho)-2-C-methyl-D-erythritol <=> 2-Phospho-4-(cytidine 5'-diphospho)-2-C-methyl-D-erythritol. 4-(Cytidine 5'-diphospho)-2-C-methyl-D-erythritol + ATP <=> 2-Phospho-4-(cytidine 5'-diphospho)-2-C-methyl-D-erythritol + ADP (R05634, EC 2.7.1.148). Catalysed by 4-diphosphocytidyl-2-C-methyl-D-erythritol kinase: ispE (BD65_144).
Step 5: 2-Phospho-4-(cytidine 5'-diphospho)-2-C-methyl-D-erythritol <=> 2-C-Methyl-D-erythritol 2,4-cyclodiphosphate. 2-Phospho-4-(cytidine 5'-diphospho)-2-C-methyl-D-erythritol <=> 2-C-Methyl-D-erythritol 2,4-cyclodiphosphate + CMP (R05637, EC 4.6.1.12). Catalysed by 2-C-methyl-D-erythritol 2,4-cyclodiphosphate synthase: ispF (BD65_2636).
Step 6: 2-C-Methyl-D-erythritol 2,4-cyclodiphosphate <=> 1-Hydroxy-2-methyl-2-butenyl 4-diphosphate. 2-C-Methyl-D-erythritol 2,4-cyclodiphosphate + 2 Reduced ferredoxin <=> 1-Hydroxy-2-methyl-2-butenyl 4-diphosphate + H2O + 2 Oxidized ferredoxin (R08689, EC 1.17.7.1). Catalysed by (E)-4-hydroxy-3-methylbut-2-enyl-diphosphate synthase: ispG (BD65_1032). Alternatively: 1-Hydroxy-2-methyl-2-butenyl 4-diphosphate + H2O + Oxidized flavodoxin <=> 2-C-Methyl-D-erythritol 2,4-cyclodiphosphate + Reduced flavodoxin (R10859, EC 1.17.7.3). Catalysed by (E)-4-hydroxy-3-methylbut-2-enyl-diphosphate synthase: ispG.
Step 7: 1-Hydroxy-2-methyl-2-butenyl 4-diphosphate <=> Isopentenyl diphosphate. 1-Hydroxy-2-methyl-2-butenyl 4-diphosphate + 2 Reduced ferredoxin + 2 H+ <=> Isopentenyl diphosphate + 2 Oxidized ferredoxin + H2O (R05884, EC 1.17.7.4). Catalysed by 4-hydroxy-3-methylbut-2-en-1-yl diphosphate reductase: ispH (BD65_2510).
Step 8: Isopentenyl diphosphate <=> Dimethylallyl diphosphate. Reaction R01123. No gene is listed for this step.

## Lysine biosynthesis, DAP aminotransferase pathway, aspartate => lysine (module M00527, partly present)
Step 1: L-Aspartate <=> 4-Phospho-L-aspartate. Reaction R00480 (BD65_1597, BD65_2492, BD65_1834), as in step 1 of module M00018.
Step 2: 4-Phospho-L-aspartate <=> L-Aspartate 4-semialdehyde. Reaction R02291 (asd), as in step 2 of module M00018.
Step 3: L-Aspartate 4-semialdehyde <=> (2S,4S)-4-Hydroxy-2,3,4,5-tetrahydrodipicolinate. L-Aspartate 4-semialdehyde + Pyruvate <=> (2S,4S)-4-Hydroxy-2,3,4,5-tetrahydrodipicolinate + H2O (R10147, EC 4.3.3.7). Catalysed by 4-hydroxy-tetrahydrodipicolinate synthase: dapA (BD65_987).
Step 4: (2S,4S)-4-Hydroxy-2,3,4,5-tetrahydrodipicolinate <=> 2,3,4,5-Tetrahydrodipicolinate. 2,3,4,5-Tetrahydrodipicolinate + NAD+ + H2O <=> (2S,4S)-4-Hydroxy-2,3,4,5-tetrahydrodipicolinate + NADH + H+ (R04198, EC 1.17.1.8). Catalysed by 4-hydroxy-tetrahydrodipicolinate reductase: dapB (BD65_2511). Alternatively: 2,3,4,5-Tetrahydrodipicolinate + NADP+ + H2O <=> (2S,4S)-4-Hydroxy-2,3,4,5-tetrahydrodipicolinate + NADPH + H+ (R04199, EC 1.17.1.8). Catalysed by 4-hydroxy-tetrahydrodipicolinate reductase: dapB.
Step 5: 2,3,4,5-Tetrahydrodipicolinate <=> LL-2,6-Diaminoheptanedioate. Reaction R07613. No gene is listed for this step.
Step 6: LL-2,6-Diaminoheptanedioate <=> meso-2,6-Diaminoheptanedioate (R02735, EC 5.1.1.7). Catalysed by diaminopimelate epimerase: dapF (BD65_1753).
Step 7: meso-2,6-Diaminoheptanedioate <=> L-Lysine. meso-2,6-Diaminoheptanedioate <=> L-Lysine + CO2 (R00451, EC 4.1.1.20). Catalysed by diaminopimelate decarboxylase: lysA (BD65_1236).

## Ornithine-ammonia cycle (module M00978, partly present)
Step 1: Ammonia <=> L-Glutamine. ATP + L-Glutamate + Ammonia <=> ADP + Orthophosphate + L-Glutamine (R00253, EC 6.3.1.2). Catalysed by glutamine synthetase: glnA (BD65_1950).
Step 2: L-Glutamine <=> Carbamoyl phosphate. 2 ATP + L-Glutamine + HCO3- + H2O <=> 2 ADP + Orthophosphate + L-Glutamate + Carbamoyl phosphate (R00575, EC 6.3.5.5). Catalysed by carbamoyl-phosphate synthase large subunit: carB (BD65_2513); carbamoyl-phosphate synthase small subunit: carA (BD65_2512).
Step 3: Carbamoyl phosphate <=> L-Citrulline. Carbamoyl phosphate + L-Ornithine <=> Orthophosphate + L-Citrulline (R01398, EC 2.1.3.3). Catalysed by ornithine carbamoyltransferase: argF (BD65_2387).
Step 4: L-Citrulline <=> N-(L-Arginino)succinate. ATP + L-Citrulline + L-Aspartate <=> AMP + Diphosphate + N-(L-Arginino)succinate (R01954, EC 6.3.4.5). Catalysed by argininosuccinate synthase: argG (BD65_1823).
Step 5: N-(L-Arginino)succinate <=> L-Arginine. N-(L-Arginino)succinate <=> Fumarate + L-Arginine (R01086, EC 4.3.2.1). Catalysed by argininosuccinate lyase: argH (BD65_1822).
Step 6: L-Arginine <=> CO2 + Ammonia. Reaction R13308. No gene is listed for this step.

## Trehalose biosynthesis, D-glucose-1P => trehalose (module M00565, partly present)
Step 1: D-Glucose 1-phosphate <=> ADP-glucose. ATP + D-Glucose 1-phosphate <=> Diphosphate + ADP-glucose (R00948, EC 2.7.7.27). Catalysed by glucose-1-phosphate adenylyltransferase: glgC (BD65_2119).
Step 2: ADP-glucose <=> Amylose. ADP-glucose + Amylose <=> ADP + Amylose (R02421, EC 2.4.1.21). Catalysed by starch synthase: glgA (BD65_2120).
Step 3: Amylose <=> Starch (R02110, EC 2.4.1.18). Catalysed by 1,4-alpha-glucan branching enzyme: glgB (BD65_2117).
Step 4: Starch <=> Maltodextrin. Reaction R11261. No gene is listed for this step.
Step 5: Maltodextrin <=> 1-alpha-D-[(1->4)-alpha-D-Glucosyl](n-1)-alpha-D-glucopyranoside. Reaction R01824. No gene is listed for this step.
Step 6: 1-alpha-D-[(1->4)-alpha-D-Glucosyl](n-1)-alpha-D-glucopyranoside <=> alpha,alpha-Trehalose. Reaction R11256. No gene is listed for this step.

## dTDP-L-Rha biosynthesis, Glc-1P => dTDP-L-Rha (module M00793, partly present)
Step 1: D-Glucose 1-phosphate <=> dTDP-glucose. dTTP + D-Glucose 1-phosphate <=> Diphosphate + dTDP-glucose (R02328, EC 2.7.7.24). Catalysed by glucose-1-phosphate thymidylyltransferase: rfbA (BD65_1773).
Step 2: dTDP-glucose <=> dTDP-4-oxo-6-deoxy-D-glucose. dTDP-glucose <=> dTDP-4-oxo-6-deoxy-D-glucose + H2O (R06513, EC 4.2.1.46). Catalysed by dTDP-glucose 4,6-dehydratase: rfbB (BD65_1774).
Step 3: dTDP-4-oxo-6-deoxy-D-glucose <=> dTDP-4-dehydro-beta-L-rhamnose. Reaction R06514. No gene is listed for this step.
Step 4: dTDP-4-dehydro-beta-L-rhamnose <=> dTDP-L-rhamnose. dTDP-L-rhamnose + NADP+ <=> dTDP-4-dehydro-beta-L-rhamnose + NADPH + H+ (R02777, EC 1.1.1.133). Catalysed by dTDP-4-dehydrorhamnose reductase: BD65_2886.

## C10-C20 isoprenoid biosynthesis, bacteria (module M00364, partly present)
Step 1: Dimethylallyl diphosphate + Isopentenyl diphosphate <=> Geranyl diphosphate. Dimethylallyl diphosphate + Isopentenyl diphosphate <=> Diphosphate + Geranyl diphosphate (R01658, EC 2.5.1.1). Catalysed by farnesyl diphosphate synthase: BD65_2811.
Step 2: Geranyl diphosphate + Isopentenyl diphosphate <=> trans,trans-Farnesyl diphosphate. Geranyl diphosphate + Isopentenyl diphosphate <=> Diphosphate + trans,trans-Farnesyl diphosphate (R02003, EC 2.5.1.10). Catalysed by farnesyl diphosphate synthase: BD65_2811.
Step 3: trans,trans-Farnesyl diphosphate + Isopentenyl diphosphate <=> Geranylgeranyl diphosphate. Reaction R02061. No gene is listed for this step.

## Further reactions
  3-Oxo-OPC8-CoA <=> OPC6-CoA. OPC6-CoA + Acetyl-CoA <=> CoA + 3-Oxo-OPC8-CoA (R07891, EC 2.3.1.16). Catalysed by acetyl-CoA acyltransferase: fadA (BD65_1677), fadI (BD65_901).
  3-Oxo-OPC6-CoA <=> OPC4-CoA. OPC4-CoA + Acetyl-CoA <=> CoA + 3-Oxo-OPC6-CoA (R07895, EC 2.3.1.16). Catalysed by acetyl-CoA acyltransferase: fadA, fadI.
  3-Oxo-OPC4-CoA <=> (+)-7-Isojasmonic acid CoA. (+)-7-Isojasmonic acid CoA + Acetyl-CoA <=> CoA + 3-Oxo-OPC4-CoA (R07899, EC 2.3.1.16). Catalysed by acetyl-CoA acyltransferase: fadA, fadI.
  Acetyl-CoA <=> Acetoacetyl-CoA. 2 Acetyl-CoA <=> CoA + Acetoacetyl-CoA (R00238, EC 2.3.1.16). Catalysed by acetyl-CoA acyltransferase: fadA, fadI.
  trans-Anhydromevalonate 5-phosphate <=> Isopentenyl phosphate. trans-Anhydromevalonate 5-phosphate <=> Isopentenyl phosphate + CO2 (R12895, EC 4.1.1.126). Catalysed by flavin prenyltransferase: BD65_870.
  2-Phosphoglycolate <=> Glycolate. 2-Phosphoglycolate + H2O <=> Glycolate + Orthophosphate (R01334, EC 3.1.3.18). Catalysed by phosphoglycolate phosphatase: gph (BD65_2162).
  Hydrogen peroxide <=> Oxygen. 2 Hydrogen peroxide <=> Oxygen + 2 H2O (R00009, EC 1.11.1.6). Catalysed by catalase: BD65_1680, katA (BD65_826).
  Glycine <=> L-Serine. 5,10-Methylenetetrahydrofolate + Glycine + H2O <=> Tetrahydrofolate + L-Serine (R00945, EC 2.1.2.1). Catalysed by glycine hydroxymethyltransferase: BD65_1056.
  Hydroxypyruvate <=> D-Glycerate. D-Glycerate + NAD+ <=> Hydroxypyruvate + NADH + H+ (R01388, EC 1.1.1.81). Catalysed by glyoxylate/hydroxypyruvate reductase: BD65_159.
  Hydroxypyruvate <=> D-Glycerate. D-Glycerate + NADP+ <=> Hydroxypyruvate + NADPH + H+ (R01392, EC 1.1.1.79, 1.1.1.81). Catalysed by glyoxylate/hydroxypyruvate reductase: BD65_159.
  Glycine <=> Ammonia. Glycine + Tetrahydrofolate + NAD+ <=> 5,10-Methylenetetrahydrofolate + Ammonia + CO2 + NADH + H+ (R01221, EC 1.4.1.27). Catalysed by glycine cleavage system P protein (glycine dehydrogenase): gcvP (BD65_1275); dihydrolipoyl dehydrogenase: BD65_1813, lpdA (BD65_2582); glycine cleavage system T protein (aminomethyltransferase): gcvT (BD65_1277); glycine cleavage system H protein: gcvH (BD65_1276).
  3,4-Dihydroxy-L-phenylalanine <=> 4,5-seco-Dopa. 3,4-Dihydroxy-L-phenylalanine + Oxygen <=> 4,5-seco-Dopa (R08836, EC 1.13.11.-). Catalysed by 4,5-DOPA dioxygenase extradiol: BD65_1389.
  D-Fructose 6-phosphate <=> D-Mannose 6-phosphate. D-Mannose 6-phosphate <=> D-Fructose 6-phosphate (R00772, EC 5.3.1.8). Catalysed by mannose-6-phosphate isomerase: manA (BD65_329).
  D-Mannose 1-phosphate <=> GDP-mannose. GTP + D-Mannose 1-phosphate <=> Diphosphate + GDP-mannose (R00885, EC 2.7.7.13). Catalysed by mannose-1-phosphate guanylyltransferase: BD65_2941.
  Anthraniloyl-CoA <=> 2-Methylquinolin-4-ol. Anthraniloyl-CoA + 2 Malonyl-CoA <=> 2-Methylquinolin-4-ol + 3 CO2 + 3 CoA (R12049, EC 2.3.1.-). Catalysed by acyl carrier protein: BD65_2683, acpP (BD65_58).
  Indoleglycerol phosphate <=> Indole. Indoleglycerol phosphate <=> Indole + D-Glyceraldehyde 3-phosphate (R02340, EC 4.2.1.20). Catalysed by tryptophan synthase alpha chain: trpA; tryptophan synthase beta chain: trpB.
  L-Methionine <=> S-Adenosyl-L-methionine. Orthophosphate + Diphosphate + S-Adenosyl-L-methionine <=> ATP + L-Methionine + H2O (R00177, EC 2.5.1.6). Catalysed by S-adenosylmethionine synthetase: metK (BD65_1297).
  L-4-Hydroxyphenylglycine + L-Arginine + L-Serine <=> Nocardicin G. 5 ATP + 3 L-4-Hydroxyphenylglycine + L-Arginine + L-Serine + H2O <=> 5 AMP + 5 Diphosphate + Nocardicin G + L-4-Hydroxyphenylglycyl-L-arginine (R10880). Catalysed by MbtH protein: BD65_1349.
  L-Tryptophan <=> Tryptamine. L-Tryptophan <=> Tryptamine + CO2 (R00685, EC 4.1.1.105, 4.1.1.28). Catalysed by aromatic-L-amino-acid/L-tryptophan decarboxylase: BD65_352.
  Prephenate <=> L-Arogenate. Oxaloacetate + L-Arogenate <=> L-Aspartate + Prephenate (R01731, EC 2.6.1.57). Catalysed by aromatic-amino-acid transaminase: tyrB.
  L-Arogenate <=> L-Phenylalanine. L-Arogenate <=> L-Phenylalanine + H2O + CO2 (R00691, EC 4.2.1.51). Catalysed by chorismate mutase / prephenate dehydratase: BD65_2733.
  L-Lysine <=> Cadaverine. L-Lysine <=> Cadaverine + CO2 (R00462, EC 4.1.1.18). Catalysed by lysine decarboxylase: cadA (BD65_654).
  L-Glutamate + L-Cysteine => gamma-L-Glutamyl-L-cysteine. ATP + L-Glutamate + L-Cysteine <=> ADP + Orthophosphate + gamma-L-Glutamyl-L-cysteine (R00894, EC 6.3.2.2). Catalysed by glutamate---cysteine ligase: gshA (BD65_2719).
  trans,trans-Farnesyl diphosphate <=> di-trans,poly-cis-Undecaprenyl diphosphate. trans,trans-Farnesyl diphosphate + 8 Isopentenyl diphosphate <=> di-trans,poly-cis-Undecaprenyl diphosphate + 8 Diphosphate (R06447, EC 2.5.1.31). Catalysed by undecaprenyl diphosphate synthase: uppS (BD65_1190).
  trans,trans-Farnesyl diphosphate <=> all-trans-Octaprenyl diphosphate. trans,trans-Farnesyl diphosphate + 5 Isopentenyl diphosphate <=> all-trans-Octaprenyl diphosphate + 5 Diphosphate (R09248, EC 2.5.1.90). Catalysed by octaprenyl-diphosphate synthase: ispB (BD65_2336).
  Acyl-carrier protein + Malonyl-CoA <=> Malonyl-[acyl-carrier protein]. Malonyl-CoA + Acyl-carrier protein <=> CoA + Malonyl-[acyl-carrier protein] (R01626, EC 2.3.1.39). Catalysed by [acyl-carrier-protein] S-malonyltransferase: fabD (BD65_56).
  Acetyl-CoA <=> Malonyl-CoA. ATP + Acetyl-CoA + HCO3- <=> ADP + Orthophosphate + Malonyl-CoA (R00742, EC 6.4.1.2). Catalysed by acetyl-CoA carboxylase, biotin carboxylase subunit: accC (BD65_1555); acetyl-CoA carboxylase carboxyl transferase subunit alpha: accA (BD65_1179); acetyl-CoA carboxylase carboxyl transferase subunit beta: accD (BD65_875); acetyl-CoA carboxylase biotin carboxyl carrier protein: accB (BD65_1554).
  Acetate <=> Acetyl-CoA. ATP + Acetate + CoA <=> AMP + Diphosphate + Acetyl-CoA (R00235, EC 6.2.1.1). Catalysed by acetyl-CoA synthetase: acs (BD65_2254).
  Propanoyl-CoA + Acetyl-CoA <=> 2-Methylacetoacetyl-CoA. Propanoyl-CoA + Acetyl-CoA <=> CoA + 2-Methylacetoacetyl-CoA (R00927, EC 2.3.1.16). Catalysed by acetyl-CoA acyltransferase: fadA, fadI.
  Malonyl-CoA <=> Dodecanoyl-[acyl-carrier protein]. Malonyl-CoA + Acetyl-CoA <=> Dodecanoyl-[acyl-carrier protein] (R11671). Catalysed by 3-oxoacyl-[acyl-carrier protein] reductase: fabG (BD65_57); enoyl-[acyl-carrier protein] reductase I: fabI (BD65_415); [acyl-carrier-protein] S-malonyltransferase: fabD.
  L-Aspartate <=> Oxaloacetate. L-Aspartate + 2-Oxoglutarate <=> Oxaloacetate + L-Glutamate (R00355, EC 2.6.1.1). Catalysed by aspartate aminotransferase: aspC.
  Oxaloacetate <=> Phosphoenolpyruvate. ATP + Oxaloacetate <=> ADP + Phosphoenolpyruvate + CO2 (R00341, EC 4.1.1.49). Catalysed by phosphoenolpyruvate carboxykinase (ATP): pckA (BD65_2145).
  Phosphoenolpyruvate + Glycerone <=> Pyruvate + Glycerone phosphate (R01012, EC 2.7.1.121). Catalysed by phosphoenolpyruvate---glycerone phosphotransferase subunit DhaK: dhaK (BD65_2457).
  Pyruvate <=> Phosphoenolpyruvate. ATP + Pyruvate + H2O <=> AMP + Phosphoenolpyruvate + Orthophosphate (R00199, EC 2.7.9.2). Catalysed by pyruvate, water dikinase: ppsA (BD65_464).
  Pyruvate <=> Phosphoenolpyruvate. ATP + Pyruvate <=> ADP + Phosphoenolpyruvate (R00200, EC 2.7.1.40). Catalysed by pyruvate kinase: pyk (BD65_190), pyk (BD65_451).
  Pyruvate <=> Acetyl-CoA. Pyruvate + CoA + NAD+ <=> Acetyl-CoA + CO2 + NADH + H+ (R00209, EC 1.2.1.104). Catalysed by pyruvate dehydrogenase E1 component: aceE (BD65_2580); dihydrolipoyl dehydrogenase: BD65_1813, lpdA; pyruvate dehydrogenase E2 component (dihydrolipoyllysine-residue acetyltransferase): aceF (BD65_2581).
  Pyruvate <=> Acetyl-CoA. 2 Reduced ferredoxin + Acetyl-CoA + CO2 + 2 H+ <=> 2 Oxidized ferredoxin + Pyruvate + CoA (R01196, EC 1.2.7.1). Catalysed by pyruvate-ferredoxin/flavodoxin oxidoreductase: nifJ (BD65_391).
  4-Coumarate <=> 4-Hydroxystyrene. 4-Coumarate <=> 4-Hydroxystyrene + CO2 (R02952, EC 4.1.1.102). Catalysed by flavin prenyltransferase: BD65_870.
  3,4-Dihydroxy-L-phenylalanine <=> Dopamine. 3,4-Dihydroxy-L-phenylalanine <=> Dopamine + CO2 (R02080, EC 4.1.1.28). Catalysed by aromatic-L-amino-acid/L-tryptophan decarboxylase: BD65_352.
  L-Tyrosine <=> 3-(4-Hydroxyphenyl)pyruvate. L-Tyrosine + 2-Oxoglutarate <=> 3-(4-Hydroxyphenyl)pyruvate + L-Glutamate (R00734, EC 2.6.1.1, 2.6.1.57, 2.6.1.9). Catalysed by aspartate aminotransferase: aspC; histidinol-phosphate aminotransferase: hisC; aromatic-amino-acid transaminase: tyrB.
  L-Tyrosine <=> Tyramine. L-Tyrosine <=> Tyramine + CO2 (R00736, EC 4.1.1.28). Catalysed by aromatic-L-amino-acid/L-tryptophan decarboxylase: BD65_352.
  Dimethylallyl diphosphate <=> tRNA containing 6-isopentenyladenosine. Dimethylallyl diphosphate + tRNA adenine <=> Diphosphate + tRNA containing 6-isopentenyladenosine (R01122, EC 2.5.1.75). Catalysed by tRNA dimethylallyltransferase: miaA (BD65_2293).
  Dimethylallyl diphosphate <=> 1-Hydroxy-2-methyl-2-butenyl 4-diphosphate. Dimethylallyl diphosphate + 2 Oxidized ferredoxin + H2O <=> 1-Hydroxy-2-methyl-2-butenyl 4-diphosphate + 2 Reduced ferredoxin + 2 H+ (R08210, EC 1.17.7.4). Catalysed by 4-hydroxy-3-methylbut-2-en-1-yl diphosphate reductase: ispH.
  Isochorismate <=> (2S,3S)-2,3-Dihydro-2,3-dihydroxybenzoate. Isochorismate + H2O <=> (2S,3S)-2,3-Dihydro-2,3-dihydroxybenzoate + Pyruvate (R03037, EC 3.3.2.1). Catalysed by bifunctional isochorismate lyase / aryl carrier protein: entB (BD65_1339).
  (2S,3S)-2,3-Dihydro-2,3-dihydroxybenzoate <=> 2,3-Dihydroxybenzoate. (2S,3S)-2,3-Dihydro-2,3-dihydroxybenzoate + NAD+ <=> 2,3-Dihydroxybenzoate + NADH + H+ (R01505, EC 1.3.1.28). Catalysed by 2,3-dihydro-2,3-dihydroxybenzoate dehydrogenase: BD65_1338.
  2,3-Dihydroxybenzoate <=> Enterochelin. 6 ATP + 3 2,3-Dihydroxybenzoate + 3 L-Serine <=> Enterochelin + 6 AMP + 6 Diphosphate (R07644, EC 6.3.2.14). Catalysed by bifunctional isochorismate lyase / aryl carrier protein: entB; enterobactin synthetase component D / holo-[acyl-carrier protein] synthase: BD65_735; 2,3-dihydroxybenzoate---[aryl-carrier protein] ligase: BD65_1340.
  (S)-2-Acetolactate <=> (R)-Acetoin. (S)-2-Acetolactate <=> (R)-Acetoin + CO2 (R02948, EC 4.1.1.5). Catalysed by acetolactate decarboxylase: budA (BD65_220).
  Diacetyl <=> (S)-Acetoin. Diacetyl + NADH + H+ <=> (S)-Acetoin + NAD+ (R09078, EC 1.1.1.304). Catalysed by meso-butanediol dehydrogenase / (S,S)-butanediol dehydrogenase / diacetyl reductase: BD65_651.
  L-Valine <=> 3-Methyl-2-oxobutanoic acid. L-Valine + Pyruvate <=> 3-Methyl-2-oxobutanoic acid + L-Alanine (R01215, EC 2.6.1.66). Catalysed by valine--pyruvate aminotransferase: BD65_2027; alanine-synthesizing transaminase: BD65_849.
  2-Oxoglutarate <=> Succinyl-CoA. 2-Oxoglutarate + CoA + NAD+ <=> Succinyl-CoA + CO2 + NADH + H+ (R08549, EC 1.2.1.105). Catalysed by 2-oxoglutarate dehydrogenase E1 component: sucA (BD65_3031); dihydrolipoyl dehydrogenase: BD65_1813, lpdA; 2-oxoglutarate dehydrogenase E2 component (dihydrolipoamide succinyltransferase): sucB (BD65_3032).
  L-Glutamate <=> 2-Oxoglutarate. 2 L-Glutamate + NADP+ <=> L-Glutamine + 2-Oxoglutarate + NADPH + H+ (R00114, EC 1.4.1.13). Catalysed by glutamate synthase (NADPH) large chain: BD65_1489; glutamate synthase (NADPH) small chain: gltD (BD65_1490).
  L-Glutamate <=> L-Glutamyl 5-phosphate. ATP + L-Glutamate <=> ADP + L-Glutamyl 5-phosphate (R00239, EC 2.7.2.11). Catalysed by glutamate 5-kinase: proB (BD65_2772).
  L-Glutamate <=> N-Acetyl-L-glutamate. Acetyl-CoA + L-Glutamate <=> CoA + N-Acetyl-L-glutamate (R00259, EC 2.3.1.1). Catalysed by amino-acid N-acetyltransferase: argA (BD65_1218).
  N-Acetyl-L-glutamate <=> N-Acetyl-L-glutamate 5-phosphate. ATP + N-Acetyl-L-glutamate <=> ADP + N-Acetyl-L-glutamate 5-phosphate (R02649, EC 2.7.2.8). Catalysed by acetylglutamate kinase: argB (BD65_1824).
  Uroporphyrinogen I <=> Coproporphyrinogen I. Uroporphyrinogen I <=> Coproporphyrinogen I + 4 CO2 (R04972, EC 4.1.1.37). Catalysed by uroporphyrinogen decarboxylase: hemE.
  Heme <=> Heme O. Heme + H2O + trans,trans-Farnesyl diphosphate <=> Heme O + Diphosphate (R07411, EC 2.5.1.141). Catalysed by heme o synthase: cyoE (BD65_2822).
  3-Phospho-D-glycerate <=> 3-Phospho-D-glyceroyl phosphate. ATP + 3-Phospho-D-glycerate <=> ADP + 3-Phospho-D-glyceroyl phosphate (R01512, EC 2.7.2.3). Catalysed by phosphoglycerate kinase: BD65_1291.
  3-Phospho-D-glycerate <=> 3-Phosphonooxypyruvate. 3-Phospho-D-glycerate + NAD+ <=> 3-Phosphonooxypyruvate + NADH + H+ (R01513, EC 1.1.1.95). Catalysed by D-3-phosphoglycerate dehydrogenase / 2-oxoglutarate reductase: serA (BD65_1284).
  L-Serine <=> Pyruvate. L-Serine <=> Pyruvate + Ammonia (R00220, EC 4.3.1.17, 4.3.1.19). Catalysed by L-serine dehydratase: BD65_3187, BD65_559; threonine dehydratase: ilvA (BD65_1335), ilvA (BD65_1788).
  L-Serine <=> O-Phospho-L-serine. O-Phospho-L-serine + H2O <=> L-Serine + Orthophosphate (R00582, EC 3.1.3.3). Catalysed by phosphoserine phosphatase: serB (BD65_2480).
  O-Phospho-L-serine <=> 3-Phosphonooxypyruvate. O-Phospho-L-serine + 2-Oxoglutarate <=> 3-Phosphonooxypyruvate + L-Glutamate (R04173, EC 2.6.1.52). Catalysed by phosphoserine aminotransferase: serC (BD65_3241).
  L-Serine <=> L-Cysteine. L-Serine + Hydrogen sulfide <=> L-Cysteine + H2O (R00891, EC 4.2.1.22). Catalysed by cystathionine beta-synthase: BD65_3185.
  L-Serine <=> L-Cystathionine. L-Serine + L-Homocysteine <=> L-Cystathionine + H2O (R01290, EC 4.2.1.22). Catalysed by cystathionine beta-synthase: BD65_3185.
  L-Cystathionine <=> L-Cysteine. L-Cystathionine + H2O <=> L-Cysteine + Ammonia + 2-Oxobutanoate (R01001, EC 4.4.1.1). Catalysed by cystathionine gamma-lyase: BD65_3184.
  L-Cystathionine <=> L-Homocysteine. L-Cystathionine + H2O <=> L-Homocysteine + Ammonia + Pyruvate (R01286, EC 4.4.1.13). Catalysed by cysteine-S-conjugate beta-lyase: metC (BD65_1369), metC (BD65_2098).
  L-Homocysteine <=> L-Methionine. 5-Methyltetrahydrofolate + L-Homocysteine <=> Tetrahydrofolate + L-Methionine (R00946, EC 2.1.1.13). Catalysed by 5-methyltetrahydrofolate--homocysteine methyltransferase: metH (BD65_1620).
  2-(2'-Methylthio)ethylmalic acid <=> 3-(2'-Methylthio)ethylmalic acid (R08620, EC 4.2.1.170). Catalysed by 3-isopropylmalate/(R)-2-methylmalate dehydratase large subunit: leuC.
  2-Oxo-5-methylthiopentanoic acid <=> Homomethionine. 2-Oxo-5-methylthiopentanoic acid + L-Amino acid <=> Homomethionine + 2-Oxo acid (R08622, EC 2.6.1.-). Catalysed by branched-chain amino acid aminotransferase: ilvE.
  L-Homocysteine <=> L-Methionine. 5-Methyltetrahydropteroyltri-L-glutamate + L-Homocysteine <=> Tetrahydropteroyltri-L-glutamate + L-Methionine (R04405, EC 2.1.1.14). Catalysed by 5-methyltetrahydropteroyltriglutamate--homocysteine methyltransferase: metE (BD65_1696).
  D-Glycerate <=> 2-Phospho-D-glycerate. D-Glycerate + ATP <=> 2-Phospho-D-glycerate + ADP (R08572, EC 2.7.1.165). Catalysed by glycerate 2-kinase: BD65_1715.
  2-Phospho-D-glycerate <=> Phosphoenolpyruvate. 2-Phospho-D-glycerate <=> Phosphoenolpyruvate + H2O (R00658, EC 4.2.1.11). Catalysed by enolase 1/2/3: eno (BD65_2620).
  2-Phospho-D-glycerate <=> 3-Phospho-D-glycerate (R01518, EC 5.4.2.11, 5.4.2.12). Catalysed by 2,3-bisphosphoglycerate-dependent phosphoglycerate mutase: gpmA (BD65_3054); 2,3-bisphosphoglycerate-independent phosphoglycerate mutase: gpmI (BD65_1908); 2,3-bisphosphoglycerate-dependent phosphoglycerate mutase: BD65_2489.
  Ammonia <=> L-Glutamine. L-Glutamine + H2O <=> L-Glutamate + Ammonia (R00256, EC 3.5.1.2, 6.3.5.5). Catalysed by glutaminase: glsA (BD65_1318), glsA (BD65_624); carbamoyl-phosphate synthase large subunit: carB; carbamoyl-phosphate synthase small subunit: carA.
  L-Proline <=> (S)-1-Pyrroline-5-carboxylate. L-Proline + NAD+ <=> (S)-1-Pyrroline-5-carboxylate + NADH + H+ (R01248, EC 1.5.1.2). Catalysed by pyrroline-5-carboxylate reductase: proC (BD65_1312).
  L-Proline <=> (S)-1-Pyrroline-5-carboxylate. L-Proline + NADP+ <=> (S)-1-Pyrroline-5-carboxylate + NADPH + H+ (R01251, EC 1.5.1.2). Catalysed by pyrroline-5-carboxylate reductase: proC.
  L-Proline <=> (S)-1-Pyrroline-5-carboxylate. L-Proline + Quinone <=> (S)-1-Pyrroline-5-carboxylate + Hydroquinone (R01253, EC 1.5.5.2). Catalysed by RHH-type transcriptional regulator, proline utilization regulon repressor / proline dehydrogenase / delta 1-pyrroline-5-carboxylate dehydrogenase: BD65_658.
  ATP + Glycerol <=> ADP + sn-Glycerol 3-phosphate (R00847, EC 2.7.1.30). Catalysed by glycerol kinase: glpK (BD65_1847).
  Links Glycerol and Glycerone. Glycerol + NAD+ <=> Glycerone + NADH + H+ (R01034, EC 1.1.1.6). Catalysed by glycerol dehydrogenase: dhaD (BD65_2456).
  Phosphatidate <=> CDP-diacylglycerol. CDP-diacylglycerol + H2O <=> CMP + Phosphatidate (R01797, EC 3.6.1.26). Catalysed by CDP-diacylglycerol pyrophosphatase: BD65_2094.
  CDP-diacylglycerol <=> Phosphatidylserine. CDP-diacylglycerol + L-Serine <=> CMP + Phosphatidylserine (R01800, EC 2.7.8.8). Catalysed by CDP-diacylglycerol---serine O-phosphatidyltransferase: pssA (BD65_1155).
